One subsystem of AGORA2 Escherichia coli B799, a genome-scale metabolic model of Escherichia coli B799, version 2.01: 3 reactions and 2 genes.

1. 3-Hydroxy-OPC4-CoA :NAD+ Oxidoreductase
   3-Hydroxy-OPC4-CoA + Nicotinamide adenine dinucleotide <=> 3-Oxo-OPC4-CoA + proton + Nicotinamide adenine dinucleotide - reduced  (cytosol)
   Genes: ESTG_RS12245 or ESTG_RS20925

2. 3-Hydroxy-OPC6-CoA:NAD+ Oxidoreductase
   3-Hydroxy-OPC6-CoA + Nicotinamide adenine dinucleotide <=> 3-Oxo-OPC6-CoA + proton + Nicotinamide adenine dinucleotide - reduced  (cytosol)
   Genes: ESTG_RS20925 or ESTG_RS12245

3. 3-Hydroxy-OPC8-CoA:NAD+ Oxidoreductase
   3-Hydroxy-OPC8-CoA + Nicotinamide adenine dinucleotide <=> 3-Oxo-OPC8-CoA + proton + Nicotinamide adenine dinucleotide - reduced  (cytosol)
   Genes: ESTG_RS20925 or ESTG_RS12245

Genes: ESTG_RS12245, ESTG_RS20925

Subsystem: Fatty acid biosynthesis